iCN718 strain model 470.1288: Glycolysis/ Gluconeogenesis
Organism: Acinetobacter baumannii strain 470.1288
17 reactions and 30 genes.

1. Aldose 1-epimerase (glucose) (GALM1)
   D-Glucose (glc__bD_c) <=> D-Glucose (glc__D_c)  (cytosol)
   Genes: ABAYE2829

2. Phosphoglucomutase (PGMT), EC 5.4.2.2, 5.4.2.5, 5.4.2.8
   D-Glucose 1-phosphate <=> D-Glucose 6-phosphate  (cytosol)
   Genes: ABAYE2928 or ABAYE3800

3. Glucose 6 phosphate isomerase (G6PI), EC 5.1.3.15, 5.3.1.9
   D-Glucose 6-phosphate <=> Beta D glucose 6 phosphate C6H11O9P  (cytosol)
   Genes: ABAYE3801

4. Glucose 6 phosphate isomerase (G6PI3), EC 5.3.1.9
   Beta D glucose 6 phosphate C6H11O9P <=> D-Fructose 6-phosphate  (cytosol)
   Genes: ABAYE3801

5. Glucose-6-phosphate isomerase (PGI), EC 5.3.1.9
   D-Glucose 6-phosphate <=> D-Fructose 6-phosphate  (cytosol)
   Genes: ABAYE3801

6. Fructose-bisphosphatase (FBP), EC 3.1.3.11
   D-Fructose 1,6-bisphosphate + H2O => D-Fructose 6-phosphate + Phosphate  (cytosol)
   Genes: ABAYE0899

7. Fructose-bisphosphate aldolase (FBA), EC 4.1.2.13
   D-Fructose 1,6-bisphosphate <=> Dihydroxyacetone phosphate + Glyceraldehyde 3-phosphate  (cytosol)
   Genes: ABAYE2088

8. Triose-phosphate isomerase (TPI), EC 5.3.1.1
   Dihydroxyacetone phosphate <=> Glyceraldehyde 3-phosphate  (cytosol)
   Genes: ABAYE3443

9. Glyceraldehyde-3-phosphate dehydrogenase (GAPD), EC 1.2.1.12, 1.2.1.59
   Glyceraldehyde 3-phosphate + NAD+ + Phosphate <=> 3-Phospho-D-glyceroyl phosphate + H+ + NADH  (cytosol)
   Genes: ABAYE0958

10. Phosphoglycerate kinase (PGK), EC 2.7.2.3
   3-Phospho-D-glycerate + ATP C10H12N5O13P3 <=> 3-Phospho-D-glyceroyl phosphate + ADP C10H12N5O10P2  (cytosol)
   Genes: ABAYE2090

11. Phosphoglycerate mutase (PGM), EC 5.4.2.1, 5.4.2.11, 5.4.2.12
   D-Glycerate 2-phosphate <=> 3-Phospho-D-glycerate  (cytosol)
   Genes: ABAYE3537

12. Enolase (ENO), EC 4.2.1.11
   D-Glycerate 2-phosphate <=> H2O + Phosphoenolpyruvate  (cytosol)
   Genes: ABAYE1669

13. Alcohol dehydrogenase (ethanol) (ALCD2x), EC 1.1.1.1, 1.1.1.71
   Ethanol + NAD+ <=> Acetaldehyde + H+ + NADH  (cytosol)
   Genes: ABAYE0763 or ABAYE1463 or ABAYE1522 or ABAYE1861 or p2ABAYE0004 or p3ABAYE0020 or p3ABAYE0024

14. Aldehyde dehydrogenase (acetaldehyde, NAD) (ALDD2x), EC 1.2.1.3, 1.2.1.5
   Acetaldehyde + H2O + NAD+ => Acetate + 2 H+ + NADH  (cytosol)
   Genes: ABAYE1028 or ABAYE1460 or ABAYE2333 or ABAYE2837

15. Acetyl-CoA synthetase (ACS), EC 6.2.1.1
   Acetate + ATP C10H12N5O13P3 + CoA <=> Acetyl-CoA + AMP C10H12N5O7P + Diphosphate  (cytosol)
   Genes: ABAYE0179 or ABAYE1413 or ABAYE3766

16. Pyruvate dehydrogenase (dihydrolipoamide) reversible (PDHbr), EC 2.3.1.12, 2.3.1.168
   S-Acetyldihydrolipoamide + CoA <=> Acetyl-CoA + Dihydrolipoamide C8H17NOS2  (cytosol)
   Genes: ABAYE0158 or ABAYE1946

17. Pyruvate dehydrogenase (dihydrolipoamide dehydrogenase) reversible (PDHcr), EC 1.8.1, 1.8.1.4
   Dihydrolipoamide C8H17NOS2 + NAD+ => H+ + Lipoamide C8H15NOS2 + NADH  (cytosol)
   Genes: ABAYE0505 or ABAYE0782 or ABAYE1945